Mismatch repair - Burkholderiales bacterium GJ-E10
KEGG pathway bbag03430
Organism: Burkholderiales bacterium GJ-E10 (Prokaryotes > Bacteria > Betaproteobacteria > unclassified Burkholderiales)
Projected from a reference pathway through KEGG orthologs, so not all of it need apply to this organism.
Only part of this genome's gene assignments is listed here.
Class: Genetic Information Processing > Replication and repair

DNA mismatch repair (MMR) is a highly conserved biological pathway that plays a key role in maintaining genomic stability. MMR corrects DNA mismatches generated during DNA replication, thereby preventing mutations from becoming permanent in dividing cells. MMR also suppresses homologous recombination and was recently shown to play a role in DNA damage signaling. Defects in MMR are associated with genome-wide instability, predisposition to certain types of cancer including HNPCC, resistance to certain chemotherapeutic agents, and abnormalities in meiosis and sterility in mammalian systems. The Escherichia coli MMR pathway has been extensively studied and is well characterized. In E. coli, the mismatch-activated MutS-MutL-ATP complex licenses MutH to incise the nearest unmethylated GATC sequence. UvrD and an exonuclease generate a gap. This gap is filled by pol III and DNA ligase. The GATC sites are then methylated by Dam. Several human MMR proteins have been identified based on their homology to E. coli MMR proteins. These include human homologs of MutS and MutL. Although E. coli MutS and MutL proteins are homodimers, human MutS and MutL homologs are heterodimers. The role of hemimethylated dGATC sites as a signal for strand discrimination is not conserved from E. coli to human. Human MMR is presumed to be nick-directed in vivo, and is thought to discriminate daughter and template strands using a strand-specific nick.

Genes:
  E1O_08800: NAD-dependent DNA ligase [K01972; EC 6.5.1.2]
  E1O_20990: DNA polymerase III alpha subunit [K02337; EC 2.7.7.7]
  E1O_27980: DNA polymerase III subunit beta [K02338; EC 2.7.7.7]
  E1O_00750: DNA polymerase III subunit chi [K02339; EC 2.7.7.7]
  E1O_04660: DNA polymerase III, delta subunit [K02340; EC 2.7.7.7]
  E1O_13240: DNA polymerase III, delta' subunit [K02341; EC 2.7.7.7]
  E1O_01340: dNA polymerase III, epsilon subunit [K02342; EC 2.7.7.7]
  E1O_22290: DNA polymerase III subunits gamma and tau [K02343; EC 2.7.7.7]
  E1O_21320: DNA mismatch repair protein MutS [K03555]
  E1O_15100: DNA mismatch repair protein MutL [K03572]
  E1O_14660: exodeoxyribonuclease 7 large subunit [K03601; EC 3.1.11.6]
  E1O_04740: exodeoxyribonuclease 7 small subunit [K03602; EC 3.1.11.6]
  E1O_04690: DNA helicase II [K03657; EC 5.6.2.4]
  E1O_24970: UvrD/REP helicase [K03657; EC 5.6.2.4]
  E1O_11730: single-stranded-DNA-specific exonuclease [K07462; EC 3.1.-.-]
